Fatty acid biosynthesis in Micrococcus luteus (strain ATCC 4698 / DSM 20030 / JCM 1464 / NBRC 3333 / NCIMB 9278 / NCTC 2665 / VKM Ac-2230)
Subsystem of Path2Models BMID000000140451, a genome-scale metabolic model of Micrococcus luteus (strain ATCC 4698 / DSM 20030 / JCM 1464 / NBRC 3333 / NCIMB 9278 / NCTC 2665 / VKM Ac-2230). It holds 20 reactions and 20 genes.
The model assigns no subsystems; reactions are grouped by the KEGG pathway of their KEGG reaction, so a group may be only a fragment of its pathway. Arrows are two-way because the pipeline did not curate directions.

1. R07763, EC 1.1.1.100
   H(+) + 3-Oxostearoyl-[acp] + NADPH ⇌ 3-Hydroxyoctadecanoyl-[acp] + NADP(+)  (intracellular)
   Genes: Mlut_11580 or Mlut_11730

2. (3R)-3-Hydroxypalmitoyl-[acyl-carrier-protein]:NADP+ oxidoreductase, EC 1.1.1.100, 2.3.1.85, 2.3.1.86
   H(+) + 3-oxopalmitoyl-[acyl-carrier protein] + NADPH ⇌ (3R)-3-Hydroxypalmitoyl-[acyl-carrier protein] + NADP(+)  (intracellular)
   Genes: Mlut_11580 or Mlut_11730

3. (3R)-3-Hydroxytetradecanoyl-[acyl-carrier-protein]:NADP+ oxidoreductase, EC 1.1.1.100, 2.3.1.85, 2.3.1.86
   H(+) + 3-Oxotetradecanoyl-[acp] + NADPH ⇌ (3R)-3-Hydroxytetradecanoyl-[acyl-carrier protein] + NADP(+)  (intracellular)
   Genes: Mlut_11580 or Mlut_11730

4. (3R)-3-Hydroxydodecanoyl-[acyl-carrier-protein]:NADP+ oxidoreductase, EC 1.1.1.100, 2.3.1.85, 2.3.1.86
   H(+) + 3-Oxododecanoyl-[acp] + NADPH ⇌ (R)-3-Hydroxydodecanoyl-[acp] + NADP(+)  (intracellular)
   Genes: Mlut_11580 or Mlut_11730

5. (3R)-3-Hydroxydecanoyl-[acyl-carrier-protein]:NADP+ oxidoreductase, EC 1.1.1.100, 2.3.1.85, 2.3.1.86
   H(+) + 3-Oxodecanoyl-[acp] + NADPH ⇌ (3R)-3-Hydroxydecanoyl-[acyl-carrier protein] + NADP(+)  (intracellular)
   Genes: Mlut_11580 or Mlut_11730

6. (3R)-3-Hydroxyoctanoyl-[acyl-carrier-protein]:NADP+ oxidoreductase, EC 1.1.1.100, 2.3.1.85, 2.3.1.86
   H(+) + 3-Oxooctanoyl-[acp] + NADPH ⇌ (3R)-3-Hydroxyoctanoyl-[acyl-carrier protein] + NADP(+)  (intracellular)
   Genes: Mlut_11580 or Mlut_11730

7. (3R)-3-Hydroxyhexanoyl-[acyl-carrier-protein]:NADP+ oxidoreductase, EC 1.1.1.100, 2.3.1.85, 2.3.1.86
   H(+) + 3-Oxohexanoyl-[acp] + NADPH ⇌ (R)-3-Hydroxyhexanoyl-[acp] + NADP(+)  (intracellular)
   Genes: Mlut_11580 or Mlut_11730

8. (3R)-3-Hydroxybutanoyl-[acyl-carrier protein]:NADP+ oxidoreductase, EC 1.1.1.100, 2.3.1.85, 2.3.1.86
   H(+) + acetoacetyl-[acyl-carrier protein] + NADPH ⇌ NADP(+) + (3R)-3-Hydroxybutanoyl-[acyl-carrier protein]  (intracellular)
   Genes: Mlut_11580 or Mlut_11730

9. acetyl-CoA:[acyl-carrier-protein] S-acetyltransferase, EC 2.3.1.179, 2.3.1.180, 2.3.1.38, 2.3.1.41, 2.3.1.85, 2.3.1.86
   CoA + acetyl-[acyl-carrier protein] ⇌ acetyl-CoA(4-) + holo-[acyl-carrier protein]  (intracellular)
   Genes: Mlut_09310 or Mlut_13230

10. R07762, EC 2.3.1.179, 2.3.1.199, 2.3.1.41
   CO(2) + 3-Oxostearoyl-[acp] + holo-[acyl-carrier protein] ⇌ carboxyacetyl-[acyl-carrier protein] + palmitoyl-[acyl-carrier protein]  (intracellular)
   Genes: Mlut_09290

11. Acyl-[acyl-carrier-protein]:malonyl-[acyl-carrier-protein] C-acyltransferase (decarboxylating), EC 2.3.1.179, 2.3.1.180, 2.3.1.41, 2.3.1.85, 2.3.1.86
   acetyl-[acyl-carrier protein] + carboxyacetyl-[acyl-carrier protein] ⇌ acetoacetyl-[acyl-carrier protein] + CO(2) + holo-[acyl-carrier protein]  (intracellular)
   Genes: Mlut_09310 or Mlut_13230 or Mlut_09290

12. Tetradecanoyl-[acyl-carrier protein]:malonyl-[acyl-carrier-protein] C-acyltransferase (decarboxylating), EC 2.3.1.179, 2.3.1.180, 2.3.1.41, 2.3.1.85, 2.3.1.86
   CO(2) + 3-oxopalmitoyl-[acyl-carrier protein] + holo-[acyl-carrier protein] ⇌ carboxyacetyl-[acyl-carrier protein] + myristoyl-[acyl-carrier protein]  (intracellular)
   Genes: Mlut_09290

13. dodecanoyl-[acyl-carrier-protein]:malonyl-[acyl-carrier-protein] C-acyltransferase (decarboxylating), EC 2.3.1.179, 2.3.1.180, 2.3.1.41, 2.3.1.85, 2.3.1.86
   CO(2) + 3-Oxotetradecanoyl-[acp] + holo-[acyl-carrier protein] ⇌ carboxyacetyl-[acyl-carrier protein] + a dodecanoyl-[acp]  (intracellular)
   Genes: Mlut_09290

14. Decanoyl-[acyl-carrier protein]:malonyl-[acyl-carrier-protein] C-acyltransferase (decarboxylating), EC 2.3.1.179, 2.3.1.180, 2.3.1.41, 2.3.1.85, 2.3.1.86
   CO(2) + 3-Oxododecanoyl-[acp] + holo-[acyl-carrier protein] ⇌ decanoyl-[acyl-carrier protein] + carboxyacetyl-[acyl-carrier protein]  (intracellular)
   Genes: Mlut_09290

15. Octanoyl-[acyl-carrier protein]:malonyl-[acyl-carrier-protein] C-acyltransferase (decarboxylating), EC 2.3.1.179, 2.3.1.180, 2.3.1.41, 2.3.1.85, 2.3.1.86
   CO(2) + 3-Oxodecanoyl-[acp] + holo-[acyl-carrier protein] ⇌ carboxyacetyl-[acyl-carrier protein] + octanoyl-[acyl-carrier protein]  (intracellular)
   Genes: Mlut_09290

16. hexanoyl-[acyl-carrier protein]:malonyl-[acyl-carrier-protein] C-acyltransferase (decarboxylating), EC 2.3.1.179, 2.3.1.180, 2.3.1.41, 2.3.1.85, 2.3.1.86
   CO(2) + 3-Oxooctanoyl-[acp] + holo-[acyl-carrier protein] ⇌ carboxyacetyl-[acyl-carrier protein] + Hexanoyl-[acp]  (intracellular)
   Genes: Mlut_09290

17. butyryl-[acyl-carrier protein]:malonyl-[acyl-carrier-protein] C-acyltransferase (decarboxylating), EC 2.3.1.179, 2.3.1.180, 2.3.1.41, 2.3.1.85, 2.3.1.86
   CO(2) + 3-Oxohexanoyl-[acp] + holo-[acyl-carrier protein] ⇌ carboxyacetyl-[acyl-carrier protein] + Butyryl-[acp]  (intracellular)
   Genes: Mlut_09290

18. Malonyl-CoA:[acyl-carrier-protein] S-malonyltransferase, EC 2.3.1.0, 2.3.1.39, 2.3.1.85, 2.3.1.86
   CoA + carboxyacetyl-[acyl-carrier protein] ⇌ malonyl-CoA(5-) + holo-[acyl-carrier protein]  (intracellular)
   Genes: Mlut_09320

19. Acetyl-CoA:carbon-dioxide ligase (ADP-forming), EC 6.4.1.2
   H(+) + malonyl-CoA(5-) + ADP + phosphate ⇌ acetyl-CoA(4-) + ATP + bicarbonate  (intracellular)
   Genes: Mlut_05670 or Mlut_06860 or Mlut_19240

20. Palmitate:CoA ligase (AMP-forming), EC 6.2.1.12, 6.2.1.3
   diphosphate(3-) + AMP + palmitoyl-CoA ⇌ palmitate + CoA + ATP  (intracellular)
   Genes: Mlut_13790 or Mlut_22810 or MetaCyc_GHH6_289_MONOMER or MetaCyc_GHH6_1315_MONOMER or MetaCyc_GHH6_1321_MONOMER or MetaCyc_GHH6_1409_MONOMER or MetaCyc_GHH6_1760_MONOMER or MetaCyc_GHH6_1787_MONOMER or MetaCyc_GHH6_1952_MONOMER or MetaCyc_GHH6_2034_MONOMER or MetaCyc_GHH6_2278_MONOMER